A KEGG organism pathway
Organism: Protaetiibacter larvae (Prokaryotes > Bacteria > Actinomycetota > Protaetiibacter)
Genes are placed on KEGG's reference pathway by orthology. The organism may not use every step.

[Reaction sequence 1]
1. D-Fructose 6-phosphate => D-Glucosamine 6-phosphate. L-Glutamine + D-Fructose 6-phosphate <=> L-Glutamate + D-Glucosamine 6-phosphate (R00768, EC 2.6.1.16). Catalysed by glutamine---fructose-6-phosphate transaminase (isomerizing): glmS (FLP23_04165).
2. D-Glucosamine 6-phosphate => alpha-D-Glucosamine 1-phosphate. alpha-D-Glucosamine 1-phosphate <=> D-Glucosamine 6-phosphate (R02060, EC 5.4.2.10). Catalysed by phosphoglucosamine mutase: FLP23_04150.
3. alpha-D-Glucosamine 1-phosphate => N-Acetyl-alpha-D-glucosamine 1-phosphate. Acetyl-CoA + alpha-D-Glucosamine 1-phosphate <=> CoA + N-Acetyl-alpha-D-glucosamine 1-phosphate (R05332, EC 2.3.1.157). Catalysed by bifunctional UDP-N-acetylglucosamine pyrophosphorylase / glucosamine-1-phosphate N-acetyltransferase: glmU (FLP23_05580).
4. N-Acetyl-alpha-D-glucosamine 1-phosphate => UDP-N-acetyl-alpha-D-glucosamine. UTP + N-Acetyl-alpha-D-glucosamine 1-phosphate <=> Diphosphate + UDP-N-acetyl-alpha-D-glucosamine (R00416, EC 2.7.7.23). Catalysed by bifunctional UDP-N-acetylglucosamine pyrophosphorylase / glucosamine-1-phosphate N-acetyltransferase: glmU.
5. UDP-N-acetyl-alpha-D-glucosamine => UDP-N-acetyl-3-(1-carboxyvinyl)-D-glucosamine. Phosphoenolpyruvate + UDP-N-acetyl-alpha-D-glucosamine <=> UDP-N-acetyl-3-(1-carboxyvinyl)-D-glucosamine + Orthophosphate (R00660, EC 2.5.1.7). Catalysed by UDP-N-acetylglucosamine 1-carboxyvinyltransferase: murA (FLP23_11870).
6. UDP-N-acetyl-3-(1-carboxyvinyl)-D-glucosamine => UDP-N-acetylmuramate. UDP-N-acetylmuramate + NAD+ <=> UDP-N-acetyl-3-(1-carboxyvinyl)-D-glucosamine + NADH + H+ (R03191, EC 1.3.1.98). Catalysed by UDP-N-acetylmuramate dehydrogenase: FLP23_01315. Alternatively: UDP-N-acetylmuramate + NADP+ <=> UDP-N-acetyl-3-(1-carboxyvinyl)-D-glucosamine + NADPH + H+ (R03192, EC 1.3.1.98). Catalysed by UDP-N-acetylmuramate dehydrogenase: FLP23_01315.

[Reaction sequence 2]
1. alpha-D-Glucose => alpha-D-Glucose 6-phosphate. ATP + alpha-D-Glucose <=> ADP + alpha-D-Glucose 6-phosphate (R01786, EC 2.7.1.2). Catalysed by glucokinase: FLP23_04460, FLP23_08050. Alternatively: Polyphosphate + alpha-D-Glucose <=> Polyphosphate + alpha-D-Glucose 6-phosphate (R02189, EC 2.7.1.63). Catalysed by polyphosphate glucokinase: FLP23_09420.
2. alpha-D-Glucose 6-phosphate => D-Glucose 1-phosphate. D-Glucose 1-phosphate <=> alpha-D-Glucose 6-phosphate (R00959, EC 5.4.2.2). Catalysed by phosphoglucomutase: FLP23_02280.
3. D-Glucose 1-phosphate => UDP-glucose. UTP + D-Glucose 1-phosphate <=> Diphosphate + UDP-glucose (R00289, EC 2.7.7.9). Catalysed by UTP--glucose-1-phosphate uridylyltransferase: galU (FLP23_04885).

[Reaction sequence 3]
1. D-Glucose 1-phosphate => dTDP-glucose. dTTP + D-Glucose 1-phosphate <=> Diphosphate + dTDP-glucose (R02328, EC 2.7.7.24). Catalysed by glucose-1-phosphate thymidylyltransferase: rfbA (FLP23_00485).
2. dTDP-glucose => dTDP-4-oxo-6-deoxy-D-glucose. dTDP-glucose <=> dTDP-4-oxo-6-deoxy-D-glucose + H2O (R06513, EC 4.2.1.46). Catalysed by dTDP-glucose 4,6-dehydratase: rfbB (FLP23_00495).
3. dTDP-4-oxo-6-deoxy-D-glucose <=> dTDP-4-dehydro-beta-L-rhamnose (R06514, EC 5.1.3.13). Catalysed by dTDP-4-dehydrorhamnose 3,5-epimerase: FLP23_00490, FLP23_00595.
4. dTDP-4-dehydro-beta-L-rhamnose => dTDP-L-rhamnose. dTDP-L-rhamnose + NADP+ <=> dTDP-4-dehydro-beta-L-rhamnose + NADPH + H+ (R02777, EC 1.1.1.133). Catalysed by dTDP-4-dehydrorhamnose reductase: rfbD (FLP23_00500).

[Reaction sequence 4]
1. D-Fructose 6-phosphate <=> D-Mannose 6-phosphate. D-Mannose 6-phosphate <=> D-Fructose 6-phosphate (R00772, EC 5.3.1.8). Catalysed by mannose-6-phosphate isomerase: manA (FLP23_00345).
2. D-Mannose 6-phosphate <=> D-Mannose 1-phosphate (R01818, EC 5.4.2.8). Catalysed by phosphomannomutase: FLP23_00300, FLP23_00615.
3. D-Mannose 1-phosphate => GDP-mannose. GTP + D-Mannose 1-phosphate <=> Diphosphate + GDP-mannose (R00885, EC 2.7.7.13). Catalysed by mannose-1-phosphate guanylyltransferase: FLP23_00670.

[Reaction sequence 5]
1. UDP-glucose => UDP-glucuronate. UDP-glucose + H2O + 2 NAD+ <=> UDP-glucuronate + 2 NADH + 2 H+ (R00286, EC 1.1.1.22). Catalysed by UDPglucose 6-dehydrogenase: FLP23_05505, FLP23_09660.
2. UDP-glucuronate <=> UDP-D-galacturonate (R01385, EC 5.1.3.6). Catalysed by UDP-glucuronate 4-epimerase: FLP23_05500.

[Further reactions]
N-Acetyl-D-mannosamine 6-phosphate => N-Acetylneuraminate 9-phosphate. N-Acetylneuraminate 9-phosphate + Orthophosphate <=> N-Acetyl-D-mannosamine 6-phosphate + Phosphoenolpyruvate + H2O (R04435, EC 2.5.1.56). Catalysed by N-acetylneuraminate synthase: FLP23_10985.
UDP-N-acetyl-alpha-D-glucosamine => UDP-N-acetyl-2-amino-2-deoxy-D-glucuronate. UDP-N-acetyl-alpha-D-glucosamine + 2 NAD+ + H2O <=> UDP-N-acetyl-2-amino-2-deoxy-D-glucuronate + 2 NADH + 2 H+ (R00421, EC 1.1.1.136). Catalysed by UDP-N-acetyl-D-glucosamine dehydrogenase: FLP23_05090.
GDP-mannose => GDP-4-dehydro-6-deoxy-D-mannose. GDP-mannose <=> GDP-4-dehydro-6-deoxy-D-mannose + H2O (R00888, EC 4.2.1.47). Catalysed by GDPmannose 4,6-dehydratase: FLP23_00440, FLP23_00445.
N-Acetyl-D-mannosamine => N-Acetylneuraminate. N-Acetylneuraminate + Orthophosphate <=> N-Acetyl-D-mannosamine + Phosphoenolpyruvate + H2O (R01804, EC 2.5.1.56). Catalysed by N-acetylneuraminate synthase: FLP23_10985.
UDP-N-acetyl-D-mannosamine => UDP-N-acetyl-D-mannosaminouronate. UDP-N-acetyl-D-mannosamine + 2 NAD+ + H2O <=> UDP-N-acetyl-D-mannosaminouronate + 2 NADH + 2 H+ (R03317, EC 1.1.1.336). Catalysed by UDP-N-acetyl-D-mannosaminuronic acid dehydrogenase: FLP23_00420.
UDP-glucose <=> UDP-alpha-D-galactose (R00291, EC 5.1.3.2). Catalysed by UDP-glucose 4-epimerase: galE (FLP23_00330), FLP23_00430, FLP23_00480, FLP23_05085.
D-Glucose 1-phosphate => ADP-glucose. ATP + D-Glucose 1-phosphate <=> Diphosphate + ADP-glucose (R00948, EC 2.7.7.27). Catalysed by glucose-1-phosphate adenylyltransferase: glgC (FLP23_08590).
alpha-D-Glucose 6-phosphate <=> D-Fructose 6-phosphate (R13199, EC 5.3.1.9). Catalysed by glucose-6-phosphate isomerase: FLP23_08675.
D-Fructose => D-Fructose 6-phosphate. ATP + D-Fructose <=> ADP + D-Fructose 6-phosphate (R00760, EC 2.7.1.4). Catalysed by fructokinase: FLP23_11090.

Name of this pathway: Biosynthesis of nucleotide sugars - Protaetiibacter larvae
KEGG pathway lyk01250
Class: Pathway map

[Modules complete in this genome]
UDP-Glc biosynthesis, Glc => UDP-Glc (M00549)
dTDP-L-Rha biosynthesis, Glc-1P => dTDP-L-Rha (M00793)
UDP-GlcNAc biosynthesis, prokaryotes, Fru-6P => UDP-GlcNAc (M00909)
UDP-MurNAc biosynthesis, Fru-6P => UDP-MurNAc (M00995)
UDP-GlcA/GalA biosynthesis, UDP-Glc => UDP-GlcA => UDP-GalA (M00999)
GDP-Man biosynthesis, Fru-6P => GDP-Man (M01000)
